ammonia assimilation cycle III in an organism or community that the file does not name
Subsystem of BY (cumbof/muODE), a genome-scale metabolic model of an organism or community that the file does not name. It holds 8 reactions and 8 genes.

- H2O + L-Asparagine → NH3 + L-Aspartate in the cytosol. L-Asparagine amidohydrolase (EC 3.5.1.38, 3.5.1.1), encoded by CM170637_1_3322.
- L-Aspartate → NH3 + Fumarate in the cytosol. L-Aspartate ammonia-lyase (EC 3.5.1.38, 3.5.1.1), encoded by CM170637_1_3322.
- H2O + D-Glutamine → NH3 + D-Glutamate in the cytosol. D-Glutamine amidohydrolase (EC 3.5.1.38, 3.5.1.1), encoded by CM170637_1_3322.
- ATP + NH3 + Undecaprenyl-diphospho-N-acetylmuramoyl-(N-acetylglucosamine)-L-alanyl-D-glutamyl-L-lysyl-D-alanyl-D-alanine → Phosphate + H+ + ADP + Undecaprenyl-diphospho-N-acetylmuramoyl-(N-acetylglucosamine)-L-alanyl-D-glutaminyl-L-lysyl-D-alanyl-D-alanine in the cytosol. glutamine synthetase, putative (EC 6.3.1.2), encoded by CM170637_1_2551 or CM170637_1_3524.
- ATP + NH3 + Undecaprenyl-diphospho-N-acetylmuramoyl--N-acetylglucosamine-L-ala-D-glu-meso-2-6-diaminopimeloyl-D-ala-D-ala → Phosphate + H+ + ADP + Undecaprenyl-diphospho-N-acetylmuramoyl-(N-acetylglucosamine)-L-alanyl-D-glutaminyl-meso-2,6-diaminopimeloyl-D-alanyl-D-alanine in the cytosol. glutamine synthetase, putative (EC 6.3.1.2), encoded by CM170637_1_2551 or CM170637_1_3524.
- H2O + NADP + L-Glutamate ⇌ H+ + NADPH + 2-Oxoglutarate + NH3 in the cytosol. L-Glutamate:NADP+ oxidoreductase (deaminating) (EC 1.4.1.3, 1.4.1.4), encoded by ((CM170637_1_2462 or CM170637_1_3541) and CM170637_1_3542) or CM170637_1_4827 or CM170637_1_4850.
- ATP + L-Glutamate + NH3 → Phosphate + H+ + ADP + L-Glutamine in the cytosol. L-Glutamate:ammonia ligase (ADP-forming) (EC 6.3.1.2), encoded by CM170637_1_2551 or CM170637_1_3524.
- H2O + L-Glutamine → L-Glutamate + NH3 in the cytosol. L-Glutamine amidohydrolase (EC 3.5.1.38, 3.5.1.1), encoded by CM170637_1_3322.

Genes: CM170637_1_2462, CM170637_1_3541, CM170637_1_3542, CM170637_1_4827, CM170637_1_4850, CM170637_1_2551, CM170637_1_3524, CM170637_1_3322